Pathway: Metabolic pathways - Providencia stuartii BE2467 (part 6 of 8)
KEGG pathway psta01100
Organism: Providencia stuartii BE2467 (Prokaryotes > Bacteria > Enterobacteria > Providencia)
Projected from a reference pathway through KEGG orthologs, so not all of it need apply to this organism.
Only part of this genome's gene assignments is listed here.

Further reactions:
* L-Ornithine <=> Putrescine. L-Ornithine <=> Putrescine + CO2 (R00670, EC 4.1.1.17). Catalysed by ornithine decarboxylase: BGK56_11040.
* UDP-glucuronate <=> UDP-D-galacturonate (R01385, EC 5.1.3.6). Catalysed by UDP-glucuronate 4-epimerase: BGK56_13605, BGK56_13855.
* Hexadecanoic acid <=> Palmitoyl-CoA. ATP + Hexadecanoic acid + CoA <=> AMP + Palmitoyl-CoA + Diphosphate (R01280, EC 6.2.1.3). Catalysed by long-chain-fatty-acid---CoA ligase: BGK56_07165.
* Ubiquinone + NADH + H+ => Ubiquinol + NAD+. Ubiquinone + NADH + H+ + 4 H+ <=> Ubiquinol + NAD+ + 4 H+ (R11945, EC 7.1.1.2). Catalysed by NADH-quinone oxidoreductase subunit A: BGK56_05730; NADH-quinone oxidoreductase subunit B: BGK56_05725; NADH-quinone oxidoreductase subunit E: BGK56_05715; NADH-quinone oxidoreductase subunit F: BGK56_05710; NADH-quinone oxidoreductase subunit G: BGK56_05705; NADH-quinone oxidoreductase subunit H: BGK56_05700; NADH-quinone oxidoreductase subunit I: BGK56_05695; NADH-quinone oxidoreductase subunit J: BGK56_05690; NADH-quinone oxidoreductase subunit K: BGK56_05685; NADH-quinone oxidoreductase subunit L: BGK56_05680; NADH-quinone oxidoreductase subunit M: BGK56_05675; NADH-quinone oxidoreductase subunit N: BGK56_05670; NADH-quinone oxidoreductase subunit C/D: BGK56_05720.
* D-Ribose 5-phosphate <=> 5-Phospho-alpha-D-ribose 1-diphosphate. ATP + D-Ribose 5-phosphate <=> AMP + 5-Phospho-alpha-D-ribose 1-diphosphate (R01049, EC 2.7.6.1). Catalysed by ribose-phosphate pyrophosphokinase: BGK56_02045.
* 2-Oxoadipate <=> Glutaryl-CoA. 2-Oxoadipate + CoA + NAD+ <=> Glutaryl-CoA + CO2 + NADH + H+ (R01933, EC 1.2.1.-). Catalysed by dihydrolipoyl dehydrogenase: BGK56_06990; 2-oxoglutarate dehydrogenase E2 component (dihydrolipoamide succinyltransferase): BGK56_18565.
* Malonyl-[acyl-carrier protein] + Hexadecanoyl-[acp] <=> 3-Oxostearoyl-[acp]. Hexadecanoyl-[acp] + Malonyl-[acyl-carrier protein] <=> 3-Oxostearoyl-[acp] + Acyl-carrier protein + CO2 (R07762, EC 2.3.1.179, 2.3.1.41). Catalysed by 3-oxoacyl-[acyl-carrier-protein] synthase I: BGK56_05920; 3-oxoacyl-[acyl-carrier-protein] synthase II: BGK56_04995.
* 3-Oxostearoyl-[acp] <=> (3R)-3-Hydroxyoctadecanoyl-[acyl-carrier protein]. 3-Oxostearoyl-[acp] + NADPH + H+ <=> (3R)-3-Hydroxyoctadecanoyl-[acyl-carrier protein] + NADP+ (R07763, EC 1.1.1.100). Catalysed by 3-oxoacyl-[acyl-carrier protein] reductase: BGK56_04860, fabG, BGK56_11880, BGK56_12930, BGK56_13075.
* (3R)-3-Hydroxyoctadecanoyl-[acyl-carrier protein] <=> (2E)-Octadecenoyl-[acp]. (3R)-3-Hydroxyoctadecanoyl-[acyl-carrier protein] <=> (2E)-Octadecenoyl-[acp] + H2O (R07764, EC 2.3.1.-, 4.2.1.-). Catalysed by 3-hydroxyacyl-[acyl-carrier-protein] dehydratase: BGK56_17875.
* (2E)-Octadecenoyl-[acp] <=> Octadecanoyl-[acyl-carrier protein]. (2E)-Octadecenoyl-[acp] + NADH + H+ <=> Octadecanoyl-[acyl-carrier protein] + NAD+ (R07765, EC 1.3.1.9). Catalysed by enoyl-[acyl-carrier protein] reductase I: BGK56_01705.
* Retinol <=> Retinal. Retinol + NAD+ <=> Retinal + NADH + H+ (R02124, EC 1.1.1.1). Catalysed by S-(hydroxymethyl)glutathione dehydrogenase / alcohol dehydrogenase: BGK56_02775, BGK56_21440.
* CoA <=> Acyl-carrier protein. CoA + Apo-[acyl-carrier protein] <=> Adenosine 3',5'-bisphosphate + Acyl-carrier protein (R01625, EC 2.7.8.7). Catalysed by holo-[acyl-carrier protein] synthase: acpS (BGK56_06465).
* Acyl-carrier protein <=> Pantetheine 4'-phosphate. Acyl-carrier protein + H2O <=> Pantetheine 4'-phosphate + Apo-[acyl-carrier protein] (R01623, EC 3.1.4.14). Catalysed by acyl carrier protein phosphodiesterase: BGK56_10010.
* Pantetheine 4'-phosphate <=> Dephospho-CoA. Dephospho-CoA + H2O <=> Pantetheine 4'-phosphate + AMP (R03036, EC 3.6.1.9). Catalysed by nucleoside triphosphate diphosphatase: BGK56_07920.
* Acetoacetyl-CoA <=> (S)-3-Hydroxybutanoyl-CoA. (S)-3-Hydroxybutanoyl-CoA + NADP+ <=> Acetoacetyl-CoA + NADPH + H+ (R01976, EC 1.1.1.157). Catalysed by 3-hydroxybutyryl-CoA dehydrogenase: BGK56_12385.
* (S)-3-Hydroxybutanoyl-CoA <=> (R)-3-Hydroxybutanoyl-CoA (R03276, EC 5.1.2.3). Catalysed by 3-hydroxyacyl-CoA dehydrogenase / enoyl-CoA hydratase / 3-hydroxybutyryl-CoA epimerase: BGK56_05995; 3-hydroxyacyl-CoA dehydrogenase / enoyl-CoA hydratase / 3-hydroxybutyryl-CoA epimerase / enoyl-CoA isomerase: BGK56_10795.
* Propanoyl-CoA <=> Propanoyl phosphate. Propanoyl-CoA + Orthophosphate <=> Propanoyl phosphate + CoA (R00921, EC 2.3.1.8). Catalysed by phosphate acetyltransferase: BGK56_05780.
* Propanoyl-CoA <=> 2-Methylacetoacetyl-CoA. Propanoyl-CoA + Acetyl-CoA <=> CoA + 2-Methylacetoacetyl-CoA (R00927, EC 2.3.1.16). Catalysed by acetyl-CoA acyltransferase: BGK56_06000, fadA.
* Fumarate <=> L-Aspartate. L-Aspartate <=> Fumarate + Ammonia (R00490, EC 4.3.1.1). Catalysed by aspartate ammonia-lyase: BGK56_15950.
* L-Glutamate <=> L-Glutamine. L-Glutamine + H2O <=> L-Glutamate + Ammonia (R00256, EC 3.5.1.2, 6.3.5.5). Catalysed by glutaminase: BGK56_08930; carbamoyl-phosphate synthase large subunit: BGK56_10150; carbamoyl-phosphate synthase small subunit: BGK56_10155.
* L-Glutamate <=> D-Glutamate (R00260, EC 5.1.1.3). Catalysed by glutamate racemase: BGK56_14170.
* 2-Oxoglutarate <=> L-Glutamate. 2 L-Glutamate + NADP+ <=> L-Glutamine + 2-Oxoglutarate + NADPH + H+ (R00114, EC 1.4.1.13). Catalysed by glutamate synthase (NADPH) large chain: BGK56_16515; glutamate synthase (NADPH) small chain: BGK56_16510.
* L-Glutamate <=> (S)-1-Pyrroline-5-carboxylate. (S)-1-Pyrroline-5-carboxylate + NAD+ + 2 H2O <=> L-Glutamate + NADH + H+ (R00707, EC 1.2.1.88). Catalysed by RHH-type transcriptional regulator, proline utilization regulon repressor / proline dehydrogenase / delta 1-pyrroline-5-carboxylate dehydrogenase: putA.
* Glyoxylate <=> Glycolate. Glycolate + NADP+ <=> Glyoxylate + NADPH + H+ (R00465, EC 1.1.1.79). Catalysed by glyoxylate/hydroxypyruvate reductase: ghrA.
* (4R)-4-Hydroxy-2-oxoglutarate <=> L-erythro-4-Hydroxyglutamate. L-erythro-4-Hydroxyglutamate + 2-Oxoglutarate <=> (4R)-4-Hydroxy-2-oxoglutarate + L-Glutamate (R05052, EC 2.6.1.1). Catalysed by aspartate aminotransferase: BGK56_19550.
* L-erythro-4-Hydroxyglutamate <=> L-1-Pyrroline-3-hydroxy-5-carboxylate. L-1-Pyrroline-3-hydroxy-5-carboxylate + NAD+ + 2 H2O <=> L-erythro-4-Hydroxyglutamate + NADH + H+ (R04444, EC 1.2.1.88). Catalysed by RHH-type transcriptional regulator, proline utilization regulon repressor / proline dehydrogenase / delta 1-pyrroline-5-carboxylate dehydrogenase: putA.
* L-erythro-4-Hydroxyglutamate <=> L-1-Pyrroline-3-hydroxy-5-carboxylate. L-1-Pyrroline-3-hydroxy-5-carboxylate + NADP+ + 2 H2O <=> L-erythro-4-Hydroxyglutamate + NADPH + H+ (R04445, EC 1.2.1.88). Catalysed by RHH-type transcriptional regulator, proline utilization regulon repressor / proline dehydrogenase / delta 1-pyrroline-5-carboxylate dehydrogenase: putA.
* L-erythro-4-Hydroxyglutamate <=> L-4-Hydroxyglutamate semialdehyde. L-erythro-4-Hydroxyglutamate + NADH + H+ <=> L-4-Hydroxyglutamate semialdehyde + NAD+ + H2O (R05051, EC 1.2.1.88). Catalysed by RHH-type transcriptional regulator, proline utilization regulon repressor / proline dehydrogenase / delta 1-pyrroline-5-carboxylate dehydrogenase: putA.
* (4R)-4-Hydroxy-2-oxoglutarate <=> L-erythro-4-Hydroxyglutamate. D-Aspartate + (4R)-4-Hydroxy-2-oxoglutarate <=> Oxaloacetate + L-erythro-4-Hydroxyglutamate (R05053, EC 2.6.1.21). Catalysed by D-alanine transaminase: BGK56_05275.
* Pyridoxine <=> Pyridoxine phosphate. ATP + Pyridoxine <=> ADP + Pyridoxine phosphate (R01909, EC 2.7.1.35). Catalysed by pyridoxine kinase: BGK56_01690, BGK56_02330.
* Pyridoxine <=> Pyridoxine phosphate. Pyridoxine + Orthophosphate <=> Pyridoxine phosphate + H2O (R01911, EC 3.1.3.74). Catalysed by sugar-phosphatase / pyridoxal phosphatase: BGK56_14775.
* Glycine <=> L-2-Amino-3-oxobutanoic acid. Acetyl-CoA + Glycine <=> CoA + L-2-Amino-3-oxobutanoic acid (R00371, EC 2.3.1.29). Catalysed by glycine C-acetyltransferase: BGK56_13775.
* Glycine <=> L-Threonine. L-Threonine <=> Glycine + Acetaldehyde (R00751, EC 4.1.2.48). Catalysed by threonine aldolase: BGK56_02940.
* L-Threonine <=> L-2-Amino-3-oxobutanoic acid. L-Threonine + NAD+ <=> L-2-Amino-3-oxobutanoic acid + NADH + H+ (R01465, EC 1.1.1.103). Catalysed by threonine 3-dehydrogenase: BGK56_13780.
* Ammonia <=> Hydroxylamine. Ammonia + NAD+ + H2O <=> Hydroxylamine + NADH + H+ (R00143, EC 1.7.99.1). Catalysed by hydroxylamine reductase: BGK56_07295.
* Ammonia <=> Carbamoyl phosphate. ATP + Ammonia + HCO3- <=> ADP + Carbamoyl phosphate + H2O (R00150, EC 2.7.2.2). Catalysed by carbamate kinase: BGK56_12685.
* Acetate <=> Acetyl adenylate. ATP + Acetate <=> Diphosphate + Acetyl adenylate (R00316, EC 6.2.1.1). Catalysed by acetyl-CoA synthetase: BGK56_13135.
* Acetyl adenylate <=> Acetyl-CoA. Acetyl adenylate + CoA <=> AMP + Acetyl-CoA (R00236, EC 6.2.1.1). Catalysed by acetyl-CoA synthetase: BGK56_13135.
* Acetyl phosphate <=> Acetate. Acetyl phosphate + H2O <=> Acetate + Orthophosphate (R00317, EC 3.6.1.7). Catalysed by acylphosphatase: BGK56_19670.
* Pyruvate <=> Acetyl-CoA. Pyruvate + CoA + NAD+ <=> Acetyl-CoA + CO2 + NADH + H+ (R00209, EC 1.2.1.104). Catalysed by pyruvate dehydrogenase E1 component: BGK56_07000; dihydrolipoyl dehydrogenase: BGK56_06990; pyruvate dehydrogenase E2 component (dihydrolipoyllysine-residue acetyltransferase): aceF (BGK56_06995).
* Pyruvate <=> Acetyl-CoA. Acetyl-CoA + Formate <=> CoA + Pyruvate (R00212, EC 2.3.1.54). Catalysed by formate C-acetyltransferase: BGK56_19370.
* Pyruvate <=> (R)-Lactate. (R)-Lactate + NAD+ <=> Pyruvate + NADH + H+ (R00704, EC 1.1.1.28). Catalysed by D-lactate dehydrogenase (quinone): BGK56_05075; D-lactate dehydrogenase: BGK56_02465.
* L-Cysteate <=> 3-Sulfopyruvate. L-Cysteate + 2-Oxoglutarate <=> 3-Sulfopyruvate + L-Glutamate (R02433, EC 2.6.1.1). Catalysed by aspartate aminotransferase: BGK56_19550.
* Pyruvate <=> D-Alanine. D-Alanine + 2-Oxoglutarate <=> Pyruvate + D-Glutamate (R01148, EC 2.6.1.21). Catalysed by D-alanine transaminase: BGK56_05275.
* D-Alanine <=> D-Alanyl-D-alanine. ATP + 2 D-Alanine <=> ADP + Orthophosphate + D-Alanyl-D-alanine (R01150, EC 6.3.2.4). Catalysed by D-alanine-D-alanine ligase: BGK56_02735, ddl (BGK56_07090).
* Pyruvate <=> D-Alanine. D-Amino acid + Pyruvate <=> 2-Oxo acid + D-Alanine (R01344, EC 2.6.1.21). Catalysed by D-alanine transaminase: BGK56_05275.
* Pyruvate <=> Mercaptopyruvate. Mercaptopyruvate + Thioredoxin <=> Hydrogen sulfide + Pyruvate + Thioredoxin disulfide (R03105, EC 2.8.1.2). Catalysed by thiosulfate/3-mercaptopyruvate sulfurtransferase: sseA (BGK56_18830).
* L-Cysteine <=> D-Cysteine (R00903, EC 5.1.1.10). Catalysed by amino-acid racemase: BGK56_01810; amino-acid racemase: BGK56_03910.
* D-Cysteine <=> Pyruvate. D-Cysteine + H2O <=> Hydrogen sulfide + Ammonia + Pyruvate (R01874, EC 4.4.1.15). Catalysed by D-cysteine desulfhydrase: BGK56_02805.
* Pyruvate <=> Acetate. Pyruvate + Ubiquinone + H2O <=> Acetate + Ubiquinol + CO2 (R03145, EC 1.2.5.1). Catalysed by pyruvate dehydrogenase (quinone): BGK56_10030, BGK56_12325.
* 3-Sulfinylpyruvate <=> 3-Sulfino-L-alanine. 3-Sulfino-L-alanine + 2-Oxoglutarate <=> 3-Sulfinylpyruvate + L-Glutamate (R02619, EC 2.6.1.1). Catalysed by aspartate aminotransferase: BGK56_19550.
* L-Cysteine + [Enzyme]-cysteine <=> [Enzyme]-S-sulfanylcysteine. [Enzyme]-cysteine + L-Cysteine <=> [Enzyme]-S-sulfanylcysteine + L-Alanine (R07460, EC 2.8.1.7). Catalysed by cysteine desulfurase: BGK56_06370.
* Pyruvate <=> (R)-Lactate. (R)-Lactate + Quinone <=> Pyruvate + Hydroquinone (R11591, EC 1.1.5.12). Catalysed by D-lactate dehydrogenase (quinone): BGK56_05075.
* Mercaptopyruvate <=> L-Cysteine. L-Cysteine + 2-Oxoglutarate <=> Mercaptopyruvate + Glutamate (R00896, EC 2.6.1.1). Catalysed by aspartate aminotransferase: BGK56_19550.
* Methylglyoxal <=> Hydroxyacetone. Methylglyoxal + NADPH + H+ <=> Hydroxyacetone + NADP+ (R02528, EC 1.1.1.-). Catalysed by NADP-dependent alcohol dehydrogenase: BGK56_02890.
* Phosphoenolpyruvate <=> Pyruvate. Nucleoside triphosphate + Pyruvate <=> NDP + Phosphoenolpyruvate (R02320, EC 2.7.1.40). Catalysed by pyruvate kinase: BGK56_01580, BGK56_02315.
* Oxaloacetate <=> L-Aspartate. L-Aspartate + H2O + Oxygen <=> Oxaloacetate + Ammonia + Hydrogen peroxide (R00357, EC 1.4.3.16). Catalysed by L-aspartate oxidase: BGK56_06520.
* 2-Oxoglutarate <=> Succinyl-CoA. 2-Oxoglutarate + CoA + NAD+ <=> Succinyl-CoA + CO2 + NADH + H+ (R08549, EC 1.2.1.105). Catalysed by 2-oxoglutarate dehydrogenase E1 component: BGK56_18560; dihydrolipoyl dehydrogenase: BGK56_06990; 2-oxoglutarate dehydrogenase E2 component (dihydrolipoamide succinyltransferase): BGK56_18565.
* D-Glutamate <=> D-Glutamine. D-Glutamine + H2O <=> D-Glutamate + Ammonia (R01579, EC 3.5.1.2). Catalysed by glutaminase: BGK56_08930.
* L-Glutamine <=> D-Glutamine (R00579, EC 5.1.1.10). Catalysed by amino-acid racemase: BGK56_01810; amino-acid racemase: BGK56_03910.
* Succinate semialdehyde <=> 2,4-Dihydroxyhept-2-enedioate. Succinate semialdehyde + Pyruvate <=> 2,4-Dihydroxyhept-2-enedioate (R01647, EC 4.1.2.52). Catalysed by 4-hydroxy-2-oxoheptanedioate aldolase: BGK56_09505.
* 2-Methylprop-2-enoyl-CoA <=> (S)-3-Hydroxyisobutyryl-CoA. 2-Methylprop-2-enoyl-CoA + H2O <=> (S)-3-Hydroxyisobutyryl-CoA (R04224, EC 4.2.1.17). Catalysed by enoyl-CoA hydratase: BGK56_12375; 3-hydroxyacyl-CoA dehydrogenase / enoyl-CoA hydratase / 3-hydroxybutyryl-CoA epimerase: BGK56_05995; 3-hydroxyacyl-CoA dehydrogenase / enoyl-CoA hydratase / 3-hydroxybutyryl-CoA epimerase / enoyl-CoA isomerase: BGK56_10795.
* (S)-Methylmalonate semialdehyde <=> Propanoyl-CoA. (S)-Methylmalonate semialdehyde + CoA + NAD+ <=> Propanoyl-CoA + CO2 + NADH + H+ (R00935, EC 1.2.1.27). Catalysed by malonate-semialdehyde dehydrogenase (acetylating) / methylmalonate-semialdehyde dehydrogenase: BGK56_07405.
* (9Z,12Z,15Z)-Octadecatrienoic acid <=> Phosphatidylcholine. Phosphatidylcholine + H2O <=> 1-Acyl-sn-glycero-3-phosphocholine + (9Z,12Z,15Z)-Octadecatrienoic acid (R07859, EC 3.1.1.4). Catalysed by phospholipase A1/A2: BGK56_14760.
* (9Z,12Z,15Z)-Octadecatrienoic acid <=> Phosphatidylcholine. Phosphatidylcholine + H2O <=> 2-Acyl-sn-glycero-3-phosphocholine + (9Z,12Z,15Z)-Octadecatrienoic acid (R07860, EC 3.1.1.32). Catalysed by phospholipase A1/A2: BGK56_14760.
* D-Phenylalanine <=> Phenylpyruvate. D-Phenylalanine + H2O + Quinone <=> Phenylpyruvate + Ammonia + Hydroquinone (R01374, EC 1.4.5.1). Catalysed by D-amino-acid dehydrogenase: BGK56_03720, BGK56_08360.
* D-Phenylalanine <=> Phenylpyruvate. D-Phenylalanine + 2-Oxoglutarate <=> Phenylpyruvate + D-Glutamate (R01582, EC 2.6.1.21). Catalysed by D-alanine transaminase: BGK56_05275.
* 2-Phenylacetamide <=> Phenylacetic acid. 2-Phenylacetamide + H2O <=> Phenylacetic acid + Ammonia (R02540, EC 3.5.1.4). Catalysed by amidase: amiE (BGK56_19955).
* Phenylacetic acid <=> Phenylacetaldehyde. Phenylacetaldehyde + NAD+ + H2O <=> Phenylacetic acid + NADH + H+ (R02536, EC 1.2.1.39). Catalysed by phenylacetaldehyde dehydrogenase: BGK56_10670.
* L-Phenylalanine <=> N-Acetyl-L-phenylalanine. Acetyl-CoA + L-Phenylalanine <=> CoA + N-Acetyl-L-phenylalanine (R00693, EC 2.3.1.53). Catalysed by L-phenylalanine/L-methionine N-acetyltransferase: BGK56_10460.
* 4-Hydroxyphenylacetaldehyde <=> 4-Hydroxyphenylacetate. 4-Hydroxyphenylacetaldehyde + NAD+ + H2O <=> 4-Hydroxyphenylacetate + NADH + H+ (R02695, EC 1.2.1.39). Catalysed by phenylacetaldehyde dehydrogenase: BGK56_10670.
* 4-Hydroxyphenylacetate <=> 3,4-Dihydroxyphenylacetate. 4-Hydroxyphenylacetate + Oxygen + NADH + H+ <=> 3,4-Dihydroxyphenylacetate + NAD+ + H2O (R02698, EC 1.14.14.9). Catalysed by 4-hydroxyphenylacetate 3-monooxygenase: BGK56_09560; flavin reductase (NADH): BGK56_09565.
* Itaconate <=> Itaconyl-CoA. ATP + Itaconate + CoA <=> ADP + Orthophosphate + Itaconyl-CoA (R02404, EC 6.2.1.5). Catalysed by succinyl-CoA synthetase alpha subunit: BGK56_18575; succinyl-CoA synthetase beta subunit: BGK56_18570.
* Glycerone phosphate <=> Methylglyoxal. Glycerone phosphate <=> Methylglyoxal + Orthophosphate (R01016, EC 4.2.3.3). Catalysed by methylglyoxal synthase: BGK56_19655.
* 2-Deoxy-5-keto-D-gluconic acid 6-phosphate <=> 2-Deoxy-5-keto-D-gluconic acid. 2-Deoxy-5-keto-D-gluconic acid + ATP <=> 2-Deoxy-5-keto-D-gluconic acid 6-phosphate + ADP (R05661, EC 2.7.1.92). Catalysed by 5-dehydro-2-deoxygluconokinase: BGK56_07370.
* GTP <=> GMP. GTP + H2O <=> GMP + Diphosphate (R00426, EC 3.6.1.9). Catalysed by nucleoside triphosphate diphosphatase: BGK56_07920.
* GTP <=> Guanosine 3'-diphosphate 5'-triphosphate. ATP + GTP <=> AMP + Guanosine 3'-diphosphate 5'-triphosphate (R00429, EC 2.7.6.5). Catalysed by GTP pyrophosphokinase: BGK56_07925; GTP diphosphokinase / guanosine-3',5'-bis(diphosphate) 3'-diphosphatase: BGK56_12060.
* Guanosine 3'-diphosphate 5'-triphosphate <=> Guanosine 3',5'-bis(diphosphate). Guanosine 3'-diphosphate 5'-triphosphate + H2O <=> Guanosine 3',5'-bis(diphosphate) + Orthophosphate (R03409, EC 3.6.1.11, 3.6.1.40). Catalysed by exopolyphosphatase / guanosine-5'-triphosphate,3'-diphosphate pyrophosphatase: BGK56_04180, BGK56_14550.
* Guanosine 3',5'-bis(diphosphate) <=> GDP. Guanosine 3',5'-bis(diphosphate) + H2O <=> GDP + Diphosphate (R00336, EC 3.1.7.2). Catalysed by GTP diphosphokinase / guanosine-3',5'-bis(diphosphate) 3'-diphosphatase: BGK56_12060.
* GDP <=> GTP. GTP + Pyruvate <=> GDP + Phosphoenolpyruvate (R00430, EC 2.7.1.40). Catalysed by pyruvate kinase: BGK56_01580, BGK56_02315.
* GTP <=> 3',5'-Cyclic GMP. GTP <=> 3',5'-Cyclic GMP + Diphosphate (R00434, EC 4.6.1.1). Catalysed by adenylate cyclase, class 1: BGK56_14680; adenylate cyclase, class 2: BGK56_04875.
* GMP <=> Guanosine. ATP + Guanosine <=> ADP + GMP (R01228, EC 2.7.1.73). Catalysed by inosine kinase: BGK56_07815.
* Guanine <=> GMP. GMP + Diphosphate <=> Guanine + 5-Phospho-alpha-D-ribose 1-diphosphate (R01229, EC 2.4.2.22, 2.4.2.8). Catalysed by hypoxanthine phosphoribosyltransferase: BGK56_08085; xanthine phosphoribosyltransferase: BGK56_08750.
* Xanthine <=> Xanthosine 5'-phosphate. Xanthosine 5'-phosphate + Diphosphate <=> Xanthine + 5-Phospho-alpha-D-ribose 1-diphosphate (R02142, EC 2.4.2.22, 2.4.2.8). Catalysed by hypoxanthine phosphoribosyltransferase: BGK56_08085; xanthine phosphoribosyltransferase: BGK56_08750.
* Xanthosine 5'-phosphate <=> Xanthosine. Xanthosine 5'-phosphate + H2O <=> Xanthosine + Orthophosphate (R02719, EC 3.1.3.5). Catalysed by 5'/3'-nucleotidase: BGK56_08430; 5'-nucleotidase / UDP-sugar diphosphatase: ushA.
* Xanthosine <=> Xanthine. Xanthosine + Orthophosphate <=> Xanthine + alpha-D-Ribose 1-phosphate (R02297, EC 2.4.2.1). Catalysed by purine-nucleoside phosphorylase: BGK56_13630; purine-nucleoside phosphorylase: BGK56_10465.
* dGTP <=> dGMP. dGTP + H2O <=> dGMP + Diphosphate (R01855, EC 3.6.1.-). Catalysed by XTP/dITP diphosphohydrolase: BGK56_08910.
* dGTP <=> Deoxyguanosine. dGTP + H2O <=> Deoxyguanosine + Triphosphate (R01856, EC 3.1.5.1). Catalysed by dGTPase: BGK56_07935.
* Deoxyguanosine <=> dGMP. dGMP + H2O <=> Deoxyguanosine + Orthophosphate (R01968, EC 3.1.3.5, 3.1.3.89). Catalysed by 5'/3'-nucleotidase: BGK56_08430; 5'-deoxynucleotidase: BGK56_05750; 5'-nucleotidase / UDP-sugar diphosphatase: ushA.
* Deoxyguanosine <=> Guanine. Deoxyguanosine + Orthophosphate <=> Guanine + 2-Deoxy-D-ribose 1-phosphate (R01969, EC 2.4.2.1). Catalysed by purine-nucleoside phosphorylase: BGK56_13630; purine-nucleoside phosphorylase: BGK56_10465.
* GTP <=> dGTP. GTP + Formate <=> dGTP + CO2 + H2O (R11633, EC 1.1.98.6). Catalysed by ribonucleoside-triphosphate reductase (formate): BGK56_15250.
* Dihydrofolate <=> Folate. Dihydrofolate + NAD+ <=> Folate + NADH + H+ (R02235, EC 1.5.1.3). Catalysed by dihydrofolate reductase: folA.
* Folate <=> Tetrahydrofolate. Tetrahydrofolate + 2 NAD+ <=> Folate + 2 NADH + 2 H+ (R00937, EC 1.5.1.3). Catalysed by dihydrofolate reductase: folA.
* Tetrahydrofolate <=> 10-Formyltetrahydrofolate. 10-Formyltetrahydrofolate + H2O <=> Formate + Tetrahydrofolate (R00944, EC 3.5.1.10). Catalysed by formyltetrahydrofolate deformylase: BGK56_03635.
* Folinic acid <=> 5,10-Methenyltetrahydrofolate. ATP + Folinic acid + H+ <=> ADP + Orthophosphate + 5,10-Methenyltetrahydrofolate (R02301, EC 6.3.3.2). Catalysed by 5-formyltetrahydrofolate cyclo-ligase: BGK56_06875.
* Tetrahydrofolate <=> 10-Formyltetrahydrofolate. L-Methionyl-tRNA + 10-Formyltetrahydrofolate <=> Tetrahydrofolate + N-Formylmethionyl-tRNA (R03940, EC 2.1.2.9). Catalysed by methionyl-tRNA formyltransferase: BGK56_14420.
* Tetrahydrofolate <=> 5,10-Methenyltetrahydrofolate. 5'-Phosphoribosylglycinamide + 5,10-Methenyltetrahydrofolate + H2O <=> 5'-Phosphoribosyl-N-formylglycinamide + Tetrahydrofolate (R04326, EC 2.1.2.2). Catalysed by phosphoribosylglycinamide formyltransferase 1: BGK56_04165.
* Folate <=> Tetrahydrofolate. Tetrahydrofolate + 2 NADP+ <=> Folate + 2 NADPH + 2 H+ (R00940, EC 1.5.1.3). Catalysed by dihydrofolate reductase: folA.
* Dihydrofolate <=> Folate. Dihydrofolate + NADP+ <=> Folate + NADPH + H+ (R02236, EC 1.5.1.3). Catalysed by dihydrofolate reductase: folA.
* L-Methionine <=> Methanethiol. O-Acetyl-L-homoserine + Methanethiol <=> L-Methionine + Acetate (R00651, EC 2.5.1.49). Catalysed by O-acetylhomoserine (thiol)-lyase: BGK56_11230.
* Thiosulfate <=> Sulfite. Thiosulfate + Cyanide ion <=> Sulfite + Thiocyanate (R01931, EC 2.8.1.1). Catalysed by thiosulfate/3-mercaptopyruvate sulfurtransferase: sseA; thiosulfate sulfurtransferase: BGK56_12280.
* P1,P4-Bis(5'-adenosyl)tetraphosphate <=> ADP. P1,P4-Bis(5'-adenosyl)tetraphosphate + H2O <=> 2 ADP (R00125, EC 3.6.1.41). Catalysed by bis(5'-nucleosyl)-tetraphosphatase (symmetrical): BGK56_17220.
* AMP <=> Adenine. AMP + H2O <=> Adenine + D-Ribose 5-phosphate (R00182, EC 3.2.2.4). Catalysed by AMP nucleosidase: BGK56_02665; pyrimidine/purine-5'-nucleotide nucleosidase: BGK56_17415.
* Adenosine <=> Adenine. Adenosine + Orthophosphate <=> Adenine + alpha-D-Ribose 1-phosphate (R01561, EC 2.4.2.1). Catalysed by purine-nucleoside phosphorylase: BGK56_13630; purine-nucleoside phosphorylase: BGK56_10465; purine-nucleoside/S-methyl-5'-thioadenosine phosphorylase / adenosine deaminase: BGK56_08580.
* AMP <=> Adenine. AMP + Diphosphate <=> Adenine + 5-Phospho-alpha-D-ribose 1-diphosphate (R00190, EC 2.4.2.7). Catalysed by adenine phosphoribosyltransferase: BGK56_07855.
* ATP <=> AMP. ATP + H2O <=> AMP + Diphosphate (R00087, EC 3.6.1.9). Catalysed by nucleoside triphosphate diphosphatase: BGK56_07920.
* ATP <=> 3',5'-Cyclic AMP. ATP <=> 3',5'-Cyclic AMP + Diphosphate (R00089, EC 4.6.1.1). Catalysed by adenylate cyclase, class 1: BGK56_14680; adenylate cyclase, class 2: BGK56_04875.
* 3',5'-Cyclic AMP <=> AMP. 3',5'-Cyclic AMP + H2O <=> AMP (R00191, EC 3.1.4.53). Catalysed by 3',5'-cyclic-AMP phosphodiesterase: BGK56_17035.
* dATP <=> dADP. dATP + Pyruvate <=> dADP + Phosphoenolpyruvate (R01138, EC 2.7.1.40). Catalysed by pyruvate kinase: BGK56_01580, BGK56_02315.
* dADP <=> dAMP. ATP + dAMP <=> ADP + dADP (R01547, EC 2.7.4.3). Catalysed by adenylate kinase: BGK56_07830.
* dAMP <=> Deoxyadenosine. dAMP + H2O <=> Deoxyadenosine + Orthophosphate (R02088, EC 3.1.3.5, 3.1.3.89). Catalysed by 5'/3'-nucleotidase: BGK56_08430; 5'-deoxynucleotidase: BGK56_05750; 5'-nucleotidase / UDP-sugar diphosphatase: ushA.
* Deoxyadenosine <=> Deoxyinosine. Deoxyadenosine + H2O <=> Deoxyinosine + Ammonia (R02556, EC 3.5.4.4). Catalysed by adenosine deaminase: BGK56_03320.
* Deoxyadenosine <=> Adenine. Deoxyadenosine + Orthophosphate <=> Adenine + 2-Deoxy-D-ribose 1-phosphate (R02557, EC 2.4.2.1). Catalysed by purine-nucleoside phosphorylase: BGK56_13630; purine-nucleoside phosphorylase: BGK56_10465.
* ATP <=> dATP. ATP + Formate <=> dATP + CO2 + H2O (R11634, EC 1.1.98.6). Catalysed by ribonucleoside-triphosphate reductase (formate): BGK56_15250.
* Methanesulfonic acid <=> Sulfite. Methanesulfonic acid + Reduced FMN + Oxygen <=> FMN + Sulfite + H2O + Formaldehyde (R10206, EC 1.14.14.34, 1.14.14.5). Catalysed by FMN reductase: BGK56_04855; alkanesulfonate monooxygenase: BGK56_04840.
* Dimethyl sulfide <=> Dimethyl sulfoxide. Dimethyl sulfide + Menaquinone + H2O <=> Dimethyl sulfoxide + Menaquinol (R09501, EC 1.8.5.3). Catalysed by anaerobic dimethyl sulfoxide reductase subunit A: BGK56_15680; anaerobic dimethyl sulfoxide reductase subunit C: BGK56_05310.
* L-Methionine <=> Methanethiol. L-Methionine + H2O <=> Methanethiol + Ammonia + 2-Oxobutanoate (R00654, EC 4.4.1.11). Catalysed by methionine-gamma-lyase: BGK56_08530.
* L-Methionine <=> L-Methionine S-oxide. L-Methionine + Thioredoxin disulfide + H2O <=> L-Methionine S-oxide + Thioredoxin (R02025, EC 1.8.4.14). Catalysed by L-methionine (R)-S-oxide reductase: BGK56_03790.
* Cob(I)yrinate a,c diamide <=> Adenosyl cobyrinate a,c diamide. Cob(I)yrinate a,c diamide + ATP <=> Adenosyl cobyrinate a,c diamide + Triphosphate (R05220, EC 2.5.1.17). Catalysed by cob(I)alamin adenosyltransferase: BGK56_03465.
* 1-(5'-Phosphoribosyl)-5-amino-4-imidazolecarboxamide <=> 5-Amino-4-imidazolecarboxyamide. 1-(5'-Phosphoribosyl)-5-amino-4-imidazolecarboxamide + Diphosphate <=> 5-Amino-4-imidazolecarboxyamide + 5-Phospho-alpha-D-ribose 1-diphosphate (R04378, EC 2.4.2.7). Catalysed by adenine phosphoribosyltransferase: BGK56_07855.
* IMP <=> Inosine. ATP + Inosine <=> ADP + IMP (R01131, EC 2.7.1.73). Catalysed by inosine kinase: BGK56_07815.
* Inosine <=> Hypoxanthine. Inosine + H2O <=> Hypoxanthine + D-Ribose (R01770, EC 3.2.2.2). Catalysed by inosine/uridine nucleosidase: rihB (BGK56_10690), rihB (BGK56_11035).
* Hypoxanthine <=> Adenine. Adenine + H2O <=> Hypoxanthine + Ammonia (R01244, EC 3.5.4.2). Catalysed by adenine deaminase: BGK56_08290.
* Hypoxanthine <=> Deoxyinosine. Deoxyinosine + Orthophosphate <=> Hypoxanthine + 2-Deoxy-D-ribose 1-phosphate (R02748, EC 2.4.2.1). Catalysed by purine-nucleoside phosphorylase: BGK56_13630; purine-nucleoside phosphorylase: BGK56_10465.
* IMP <=> Hypoxanthine. IMP + Diphosphate <=> Hypoxanthine + 5-Phospho-alpha-D-ribose 1-diphosphate (R01132, EC 2.4.2.8). Catalysed by hypoxanthine phosphoribosyltransferase: BGK56_08085.
* Dimethylallyl diphosphate <=> tRNA containing 6-isopentenyladenosine. Dimethylallyl diphosphate + tRNA adenine <=> Diphosphate + tRNA containing 6-isopentenyladenosine (R01122, EC 2.5.1.75). Catalysed by tRNA dimethylallyltransferase: BGK56_14850.
* 3-Methyl-2-oxobutanoic acid <=> L-Valine. L-Valine + Pyruvate <=> 3-Methyl-2-oxobutanoic acid + L-Alanine (R01215, EC 2.6.1.66). Catalysed by valine--pyruvate aminotransferase: BGK56_12020; alanine-synthesizing transaminase: BGK56_05740.
* 2-Oxobutanoate <=> Propanoyl-CoA. 2-Oxobutanoate + CoA <=> Propanoyl-CoA + Formate (R06987, EC 2.3.1.54). Catalysed by formate C-acetyltransferase: BGK56_19370.
* D-Fructose <=> D-Fructose 6-phosphate. ATP + D-Fructose <=> ADP + D-Fructose 6-phosphate (R00760, EC 2.7.1.4). Catalysed by fructokinase: BGK56_08180, BGK56_10095, BGK56_21250.
* D-Fructose 1-phosphate <=> Glycerone phosphate. D-Fructose 1-phosphate <=> Glycerone phosphate + D-Glyceraldehyde (R02568, EC 4.1.2.13). Catalysed by fructose-bisphosphate aldolase, class II: BGK56_09655; fructose-bisphosphate aldolase, class I: BGK56_04230.
* D-Fructose 1-phosphate <=> D-Fructose 1,6-bisphosphate. ATP + D-Fructose 1-phosphate <=> ADP + D-Fructose 1,6-bisphosphate (R13203, EC 2.7.1.56). Catalysed by 1-phosphofructokinase: BGK56_05130.
* D-Mannose <=> D-Mannose 6-phosphate. Protein N(pi)-phospho-L-histidine + D-Mannose <=> Protein histidine + D-Mannose 6-phosphate (R02630, EC 2.7.1.191). Catalysed by mannose PTS system EIIAB component: BGK56_03860; mannose PTS system EIIC component: BGK56_03865; mannose PTS system EIID component: BGK56_03870.
* beta-D-Glucose <=> beta-D-Glucose 6-phosphate. Polyphosphate + beta-D-Glucose <=> Polyphosphate + beta-D-Glucose 6-phosphate (R02187, EC 2.7.1.63). Catalysed by polyphosphate glucokinase: BGK56_12630.
* alpha-D-Glucose <=> Dextrin. Dextrin + H2O <=> D-Glucose + Dextrin (R01791, EC 3.2.1.3). Catalysed by glucoamylase: BGK56_12615.
* alpha-D-Glucose 6-phosphate <=> alpha-D-Glucose. Protein N(pi)-phospho-L-histidine + D-Glucose <=> Protein histidine + alpha-D-Glucose 6-phosphate (R02738, EC 2.7.1.199). Catalysed by sugar PTS system EIIA component: BGK56_06215; maltose/glucose PTS system EIICB component: BGK56_12890.
* CTP <=> CMP. CTP + H2O <=> CMP + Diphosphate (R00515, EC 3.6.1.9). Catalysed by nucleoside triphosphate diphosphatase: BGK56_07920.
* CMP <=> Cytosine. CMP + H2O <=> Cytosine + D-Ribose 5-phosphate (R00510, EC 3.2.2.10). Catalysed by pyrimidine/purine-5'-nucleotide nucleosidase: BGK56_17415.
* CMP <=> Cytidine. CMP + H2O <=> Cytidine + Orthophosphate (R00511, EC 3.1.3.5). Catalysed by 5'/3'-nucleotidase: BGK56_08430; 5'-nucleotidase / UDP-sugar diphosphatase: ushA.
* Cytidine <=> Uridine. Cytidine + H2O <=> Uridine + Ammonia (R01878, EC 3.5.4.5). Catalysed by cytidine deaminase: BGK56_02715, BGK56_18985.
* Uridine <=> Uracil. Uridine + H2O <=> Uracil + D-Ribose (R01080, EC 3.2.2.3). Catalysed by inosine/uridine nucleosidase: rihB.
* CMP <=> Cytidine. ATP + Cytidine <=> ADP + CMP (R00513, EC 2.7.1.48). Catalysed by uridine kinase: BGK56_19050.
* CMP <=> Cytidine. UTP + Cytidine <=> UDP + CMP (R00516). Catalysed by uridine kinase: BGK56_19050.
